One subsystem of Path2Models BMID000000142108, a genome-scale metabolic model of Bacteroides xylanisolvens XB1A: 1 reaction and 1 gene.
The model assigns no subsystems; reactions are grouped by the KEGG pathway of their KEGG reaction, so a group may be only a fragment of its pathway. Arrows are two-way because the pipeline did not curate directions.

1. (1S,2R)-1-C-(indol-3-yl)glycerol 3-phosphate D-glyceraldehyde-3-phosphate-lyase, EC 4.1.2.8, 4.2.1.20
   indole + D-glyceraldehyde 3-phosphate <=> (1S,2R)-1-C-(indol-3-yl)glycerol 3-phosphate(2-)  (intracellular)
   Genes: BXY_00890
   KEGG R02340

Subsystem: Benzoxazinoid biosynthesis